One subsystem of AGORA2 Escherichia coli KTE186, a genome-scale metabolic model of Escherichia coli KTE186, version 2.01: 34 reactions and 41 genes.

- 2 isobutyryl-CoA(4-) + O2 -> 2 2-Methylprop-2-enoyl-CoA + 2 H2O in the cytosol. acyl-CoA dehydrogenase (Isobutiryl-CoA) (EC 1.3.8.1), encoded by A13I_RS10765.
- L-leucine <-> (3R)-beta-Leucine in the cytosol. (2S)-alpha-Leucine 2,3-aminomutase, encoded by A13I_RS23605.
- (R)-2,3-Dihydroxy-3-methylbutanoate -> 3-methyl-2-oxobutanoate + H2O in the cytosol. dihydroxy-acid dehydratase (2,3-dihydroxy-3-methylbutanoate) (EC 4.2.1.9), encoded by 1181732.3.1886.peg.
- 3-Carboxy-3-hydroxy-4-methylpentanoate + CoA + H+ <-> 3-methyl-2-oxobutanoate + Acetyl-CoA + H2O in the cytosol. 3-methyl-2-oxobutanoate synthase (EC 2.3.3.13, 4.1.3.12), encoded by 1181732.3.2766.peg.
- 2-Oxoglutarate + L-valine <-> 3-methyl-2-oxobutanoate + L-glutamate in the cytosol. Valine Transaminase (EC 2.6.1.42, 2.6.1.6), encoded by 1181732.3.1885_18.peg.
- Pyruvate + L-valine <-> 3-methyl-2-oxobutanoate + L-alanine in the cytosol. Valine-pyruvate aminotransferase, reversible (EC 2.6.1.66), encoded by 1181732.3.1693.peg.
- 2-Oxoglutarate + L-isoleucine <-> 3-methyl-2-oxopentanoate + L-glutamate in the cytosol. Isoleucine Transaminase (EC 2.6.1.42), encoded by 1181732.3.1885_18.peg.
- 3-methyl-2-oxopentanoate + CoA + NAD+ -> 2-methylbutanoyl-CoA(4-) + CO2 + NADH in the cytosol. 2-oxoisovalerate dehydrogenase (acylating; 3-methyl-2-oxopentanoate) (EC 1.2.1.25), no gene assigned.
- 2 2-methylbutanoyl-CoA(4-) + O2 -> 2 2-methylcrotonoyl-CoA(4-) + 2 H2O in the cytosol. (S)-2-methylbutanoyl-CoA:oxygen 2,3-oxidoreductase (EC 1.3.8.1), encoded by A13I_RS10765.
- 2-Oxoglutarate + L-leucine <-> 4-methyl-2-oxopentanoate + L-glutamate in the cytosol. Leucine Transaminase (EC 2.6.1.42, 2.6.1.6, 2.6.1.67), encoded by 1181732.3.1885_18.peg.
- 4-methyl-2-oxopentanoate + CoA + NAD+ <-> CO2 + Isovaleryl-CoA + NADH in the cytosol. 2-oxoisovalerate dehydrogenase (acylating; 4-methyl-2-oxopentaoate) (EC 1.2.1.25), no gene assigned.
- 3-hydroxy-2-methylpropanoate + NAD+ -> 2-methyl-3-oxopropanoate + H+ + NADH in the cytosol. 3 hydroxyisobutyrate dehydrogenase (EC 1.1.1.31), encoded by A13I_RS23250 or A13I_RS15310.
- 2-methyl-3-oxopropanoate + CoA + NAD+ -> CO2 + NADH + Propanoyl-CoA in the cytosol. methylmalonate-semialdehyde dehydrogenase (EC 1.2.1.27), encoded by A13I_RS10580.
- D-erythro-3-Methylmalate + NAD+ -> 2-Oxobutanoate + CO2 + NADH in the cytosol. (2R,3S)-3-methylmalate:NAD+ oxidoreductase, encoded by 1181732.3.2765.peg.
- 2-Oxobutanoate + Hydroxy ethyl Thiamin diphosphate <-> (S)-2-Aceto-2-hydroxybutanoate + Thiamine diphosphate in the cytosol. (S)-2-Aceto-2-hydroxybutanoate pyruvate-lyase (carboxylating) (EC 2.2.1.6), encoded by 1181732.3.1799_7.peg or 1181732.3.1800_6.peg or 1181732.3.1883_6.peg or 1181732.3.1884_7.peg or 1181732.3.2771_6.peg or 1181732.3.2772_7.peg or 1181732.3.3014_7.peg.
- (S)-2-Aceto-2-hydroxybutanoate <-> (R)-3-Hydroxy-3-methyl-2-oxopentanoate in the cytosol. (S)-2-Aceto-2-hydroxybutanoate isomerase (EC 1.1.1.86, 5.4.99.3), encoded by (WP_000024951.1 or A13I_RS15745) or (A13I_RS15745 or WP_000024951.1).
- (R)-2,3-Dihydroxy-3-methylpentanoate + NADP+ <-> (R)-3-Hydroxy-3-methyl-2-oxopentanoate + H+ + NADPH in the cytosol. (R)-2,3-Dihydroxy-3-methylpentanoate:NADP+ oxidoreductase (EC 1.1.1.86), encoded by (WP_000024951.1 or A13I_RS15745) or (WP_000024951.1 or A13I_RS15745).
- (S)-2-Aceto-2-hydroxybutanoate + H+ + NADPH <-> (R)-2,3-Dihydroxy-3-methylpentanoate + NADP+ in the cytosol. ketol-acid reductoisomerase (2-Acetolactate) (EC 1.1.1.86), encoded by 1181732.3.1889.peg.
- (R)-2,3-Dihydroxy-3-methylpentanoate -> 3-methyl-2-oxopentanoate + H2O in the cytosol. Dihydroxy-acid dehydratase (2,3-dihydroxy-3-methylpentanoate) (EC 4.2.1.9), encoded by 1181732.3.1886.peg.
- H+ + Pyruvate + Thiamine diphosphate -> CO2 + Hydroxy ethyl Thiamin diphosphate in the cytosol. pyruvatethiamin diphosphate acetaldehydetransferase (EC 2.2.1.6), encoded by ((A13I_RS16210 or A13I_RS0125765 or WP_001252744.1 or A13I_RS15770 or A13I_RS0125760 or A13I_RS11600) and (A13I_RS11605 or A13I_RS15775 or A13I_RS16205)) or A13I_RS11410 or (WP_001315617.1 or WP_000168496.1 or WP_000751618.1).
- (S)-2-Acetolactate + Thiamine diphosphate <-> Hydroxy ethyl Thiamin diphosphate + Pyruvate in the cytosol. 2-Acetolactate pyruvate-lyase (carboxylating) (EC 2.2.1.6), encoded by 1181732.3.1799_7.peg or 1181732.3.1800_6.peg or 1181732.3.1883_6.peg or 1181732.3.1884_7.peg or 1181732.3.2771_6.peg or 1181732.3.2772_7.peg or 1181732.3.3014_7.peg.
- H+ + 2 Pyruvate -> (S)-2-Acetolactate + CO2 in the cytosol. acetolactate synthase (EC 2.2.1.6), encoded by WP_001315617.1 or WP_000168496.1 or WP_000751618.1.
- (S)-2-Acetolactate <-> 2-Oxo-3-hydroxyisovalerate in the cytosol. (S)-2-Acetolactate isomerase (EC 5.4.99.3, 1.1.1.86), encoded by 1181732.3.1889.peg.
- (R)-2,3-Dihydroxy-3-methylbutanoate + NADP+ <-> 2-Oxo-3-hydroxyisovalerate + H+ + NADPH in the cytosol. ketol-acid reductoisomerase (2,3-dihydroxy-3-methylbutanoate) (EC 1.1.1.86), encoded by 1181732.3.1889.peg.
- (R)-2,3-Dihydroxy-3-methylbutanoate + NADP+ <-> (S)-2-Acetolactate + H+ + NADPH in the cytosol. ketol-acid reductoisomerase (2,3-dihydroxy-3-methylbutanoate) (EC 1.1.1.86), encoded by 1181732.3.1889.peg.
- S-Acetyldihydrolipoamide + Thiamine diphosphate -> Hydroxy ethyl Thiamin diphosphate + lipoamide in the cytosol. Lipoamide synthase (EC 1.2.4.1), encoded by A13I_RS11410.
- 3-Carboxy-2-hydroxy-4-methylpentanoate + NAD+ <-> 3-Carboxy-4-methyl-2-oxopentanoate + H+ + NADH in the cytosol. 3-isopropylmalate dehydrogenase (EC 1.1.1.85), encoded by 1181732.3.2765.peg.
- 3-Carboxy-4-methyl-2-oxopentanoate + H+ -> 4-methyl-2-oxopentanoate + CO2 in the cytosol. 2-Oxo-4-methyl-3-carboxypentanoate decarboxylation (EC 1.1.1.85), no gene assigned.
- 3-Carboxy-2-hydroxy-4-methylpentanoate <-> 2-Isopropylmaleate + H2O in the cytosol. 3-isopropylmalate dehydratase (EC 4.2.1.33), encoded by 1181732.3.2763_16.peg or 1181732.3.2764_15.peg.
- 2-Isopropylmaleate + H2O <-> 3-Carboxy-3-hydroxy-4-methylpentanoate in the cytosol. 2-isopropylmalate hydratase (EC 4.2.1.33), encoded by 1181732.3.2763_16.peg or 1181732.3.2764_15.peg.
- 2-methylacetoacetyl-CoA(4-) + CoA -> Acetyl-CoA + Propanoyl-CoA in the cytosol. 2-Methylacetyl-CoA thiolase (EC 2.3.1.16), encoded by WP_000531978.1 or A13I_RS23245 or A13I_RS23810 or A13I_RS15315 or WP_016237607.1.
- L-erythro-3-Methylmalyl-CoA <-> H2O + H+ + Mesaconyl-CoA in the cytosol. (2R,3S)-2-methylmalyl-CoA hydro-lyase (2-methylfumaryl-CoA-forming), encoded by A13I_RS23250 or A13I_RS15310.
- CoA + NAD+ + Propanal -> H+ + NADH + Propanoyl-CoA in the cytosol. methylmalonate-semialdehyde dehydrogenase (propanol) (EC 1.2.1.27), encoded by A13I_RS20410.
- CoA + 3-oxopropanoate + NAD+ -> Acetyl-CoA + CO2 + NADH in the cytosol. methylmalonate-semialdehyde dehydrogenase (malonic semialdehyde) (EC 1.2.1.27), encoded by A13I_RS10580.

Genes: WP_000024951.1, A13I_RS15745, 1181732.3.2766.peg, 1181732.3.1799_7.peg, 1181732.3.1800_6.peg, 1181732.3.1883_6.peg, 1181732.3.1884_7.peg, 1181732.3.2771_6.peg, 1181732.3.2772_7.peg, 1181732.3.3014_7.peg, WP_001315617.1, WP_000168496.1, WP_000751618.1, A13I_RS16210, A13I_RS0125765, WP_001252744.1, A13I_RS15770, A13I_RS0125760, A13I_RS11600, A13I_RS11605, A13I_RS15775, A13I_RS16205, A13I_RS11410, A13I_RS10765, 1181732.3.1889.peg, A13I_RS23605, 1181732.3.1886.peg, A13I_RS23250, A13I_RS15310, 1181732.3.1885_18.peg, 1181732.3.2765.peg, 1181732.3.2763_16.peg, 1181732.3.2764_15.peg, WP_000531978.1, A13I_RS23245, A13I_RS23810, A13I_RS15315, WP_016237607.1, A13I_RS10580, A13I_RS20410, 1181732.3.1693.peg

Subsystem: Valine, leucine, and isoleucine metabolism